AGORA2 Klebsiella pneumoniae G5 2: Pentose phosphate pathway
Organism: Klebsiella pneumoniae G5 2
31 reactions and 76 genes.
Reactions are grouped by the subsystem they have in other AGORA2 strains.

1. Deoxyribokinase (DRBK), EC 2.7.1.15
   ATP + 2-deoxy-D-ribose => 2-deoxy-D-ribose 5-phosphate(2-) + ADP + H+  (cytoplasm)
   Genes: WP_002886941.1 or K689_RS0101690 or K689_RS0123270 or WP_023278994.1 or K689_RS0121200 or WP_004211174.1 or K689_RS0105755 or WP_004224863.1
   Rhea 30874; KEGG R02750; MetaNetX MNXR97781

2. 2-Deoxy-D-ribose-5-phosphate acetaldehyde-lyase (DRPAr), EC 4.1.2.4
   2-deoxy-D-ribose 5-phosphate(2-) <=> Acetaldehyde + Glyceraldehyde 3-phosphate  (cytoplasm)
   Genes: K689_RS0105845 or K689_RS0103885
   MetaNetX MNXR50871

3. Transaldolase (TALA), EC 2.2.1.2
   Glyceraldehyde 3-phosphate + Sedoheptulose 7-phosphate <=> D-Erythrose 4-phosphate + D-Fructose 6-phosphate  (cytoplasm)
   Genes: K689_RS0113680 or WP_002913732.1 or K689_RS0109130 or K689_RS0112635 or K689_RS0103745 or WP_002887897.1 or WP_004147958.1 or WP_004173858.1 or WP_004200174.1
   KEGG R01827; MetaNetX MNXR104715

4. Sedoheptulose 1,7-bisphosphate D-glyceraldehyde-3-phosphate-lyase (FBA3), EC 4.1.2.13
   Sedoheptulose 1,7-bisphosphate <=> Dihydroxyacetone phosphate + D-Erythrose 4-phosphate  (cytoplasm)
   Genes: K689_RS0101685 or K689_RS0120250 or K689_RS0124750
   MetaNetX MNXR2186

5. Transketolase (TKT2), EC 2.2.1.1
   D-Erythrose 4-phosphate + D-xylulose 5-phosphate(2-) <=> D-Fructose 6-phosphate + Glyceraldehyde 3-phosphate  (cytoplasm)
   Genes: WP_002895753.1 or WP_004178953.1 or K689_RS0113675 or WP_004149269.1 or WP_002895757.1 or WP_038806933.1 or K689_RS0120975 or K689_RS0110300 or K689_RS0120980 or K689_RS0110295
   KEGG R01830; MetaNetX MNXR104869

6. D-xylulose-5-phosphate:thiamin diphosphate glycolaldehydetransferase (TDPGAT)
   H+ + Thiamine diphosphate + D-xylulose 5-phosphate(2-) <=> alpha,beta-Dihydroxyethyl-ThDP + Glyceraldehyde 3-phosphate  (cytoplasm)
   Genes: WP_004144655.1

7. Transketolase (TKT1), EC 2.2.1.1
   alpha-D-Ribose 5-phosphate + D-xylulose 5-phosphate(2-) <=> Glyceraldehyde 3-phosphate + Sedoheptulose 7-phosphate  (cytoplasm)
   Genes: WP_004149269.1 or K689_RS0113675 or WP_002895757.1 or WP_038806933.1 or WP_004178953.1 or WP_002895753.1 or K689_RS0120975 or K689_RS0110300 or K689_RS0110295 or K689_RS0120980
   MetaNetX MNXR104868

8. ATPSedoheptulose 7-phosphate 1-phosphotransferase (PFK_3), EC 2.7.1.11
   ATP + Sedoheptulose 7-phosphate => ADP + H+ + Sedoheptulose 1,7-bisphosphate  (cytoplasm)
   Genes: K689_RS0112735
   MetaNetX MNXR4174

9. 2-Deoxy-D-Ribose 1-Phosphate 1, 5-Phosphomutase Ec:5.4.2.7 (r0570)
   2-Deoxy-D-ribose 1-phosphate <=> 2-deoxy-D-ribose 5-phosphate(2-)  (cytoplasm)
   Genes: K689_RS0103875 or WP_004151380.1 or K689_RS0111625
   MetaNetX MNXR4396

10. D-Glucono-1,5-lactone lactonohydrolase (G15LACH), EC 3.1.1.17
   Gluconolactone + H2O <=> D-gluconate + H+  (cytoplasm)
   Genes: WP_044784710.1 or K689_RS0123500
   MetaNetX MNXR5689

11. gluconate 2-dehydrogenase (acceptor) (AC2DHOR), EC 1.1.99.3
   FAD + D-gluconate => 2-Dehydro-D-gluconate + FADH2  (cytoplasm)
   Genes: K689_RS0105315 or K689_RS0105320 or K689_RS0105310
   MetaNetX MNXR82947

12. D-gluconate:NAPD oxidoreductase (GLCNOXy), EC 1.1.1.215
   D-gluconate + NADP+ <=> 2-Dehydro-D-gluconate + H+ + NADPH  (cytoplasm)
   Genes: WP_002908287.1 or WP_002908285.1
   MetaNetX MNXR6884

13. Gluconate dehydratase (GLCND), EC 4.2.1.39
   D-gluconate => 2-Dehydro-3-deoxy-D-gluconate + H2O  (cytoplasm)
   Genes: WP_002917960.1
   MetaNetX MNXR7637

14. gluconokinase (GNK), EC 2.7.1.12
   ATP + D-gluconate => 6-Phospho-D-gluconate + ADP + H+  (cytoplasm)
   Genes: WP_002920775.1 or K689_RS0115560 or WP_002920775.1 or K689_RS0115560
   Rhea 19436; KEGG R01737; MetaNetX MNXR100390

15. 6-phosphogluconate dehydratase (EDD), EC 4.2.1.12
   6-Phospho-D-gluconate => 2-Dehydro-3-deoxy-D-gluconate 6-phosphate + H2O  (cytoplasm)
   Genes: WP_002911425.1 or K689_RS0119385
   MetaNetX MNXR1874

16. 2-dehydro-3-deoxy-phosphogluconate aldolase (EDA), EC 4.1.2.14
   2-Dehydro-3-deoxy-D-gluconate 6-phosphate => Glyceraldehyde 3-phosphate + Pyruvate  (cytoplasm)

17. Phosphogluconate Dehydrogenase (GND), EC 1.1.1.351, 1.1.1.44
   6-Phospho-D-gluconate + NADP+ => CO2 + NADPH + D-ribulose 5-phosphate(2-)  (cytoplasm)
   Genes: K689_RS0123230
   Rhea 10119; KEGG R01528; MetaNetX MNXR100389

18. Ribulose 5-Phosphate 3-Epimerase (RPE), EC 5.1.3.1
   D-ribulose 5-phosphate(2-) <=> D-xylulose 5-phosphate(2-)  (cytoplasm)
   Genes: WP_002920259.1 or K689_RS0115330 or K689_RS0105855 or K689_RS0105665
   KEGG R01529; MetaNetX MNXR104083

19. Ribose-5-Phosphate Isomerase (RPI), EC 5.3.1.6
   alpha-D-Ribose 5-phosphate <=> D-ribulose 5-phosphate(2-)  (cytoplasm)
   Genes: K689_RS0120220 or K689_RS0109125 or WP_002916495.1 or WP_004179338.1
   MetaNetX MNXR104084

20. phosphogluconate dehydrogenase, NAD-dependent (GND2)
   6-Phospho-D-gluconate + NAD+ => CO2 + NADH + D-ribulose 5-phosphate(2-)  (cytoplasm)
   Genes: K689_RS0123230
   MetaNetX MNXR22552

21. beta-D-Glucose-6-phosphateNADP+ 1-oxoreductase (G6PBDH), EC 1.1.1.49
   beta-D-glucose 6-phosphate + NADP+ <=> 6-phospho-D-glucono-1,5-lactone + H+ + NADPH  (cytoplasm)
   Genes: K689_RS0119390 or WP_002911427.1
   MetaNetX MNXR2456

22. 6-Phosphogluconolactonase (PGL), EC 3.1.1.31
   6-phospho-D-glucono-1,5-lactone + H2O => 6-Phospho-D-gluconate + H+  (cytoplasm)
   Genes: WP_002895166.1 or WP_002886900.1 or K689_RS0121915
   Rhea 12559; KEGG R02035; MetaNetX MNXR102539

23. glucose 6-phosphate dehydrogenase (G6PDH2)
   D-Glucose 6-phosphate + NADP+ => 6-phospho-D-glucono-1,5-lactone + H+ + NADPH  (cytoplasm)
   Genes: K689_RS0119390 or WP_002911427.1

24. Glucose dehydrogenase (ubiquinone-8 as acceptor), periplasmatic (GLCDepp)
   D-glucose [periplasm] + H2O [periplasm] + Ubiquinone-8 [cytoplasm] => D-gluconate [periplasm] + H+ [periplasm] + Ubiquinol-8 [cytoplasm]

25. ATP:Sedoheptulose 1-Phosphotransferase (HMR_9800), EC 2.7.1.3
   Sedoheptulose + ATP <=> Sedoheptulose 1-phosphate + ADP + H+  (cytoplasm)
   Genes: K689_RS0123105
   KEGG R03819

26. Phosphopentomutase (PPM), EC 5.4.2.-, 5.4.2.2, 5.4.2.7
   alpha-D-Ribose 1-phosphate <=> alpha-D-Ribose 5-phosphate  (cytoplasm)
   Genes: K689_RS0103875 or WP_004151380.1 or K689_RS0111625
   MetaNetX MNXR103115

27. Phosphoribosylpyrophosphate Synthetase (PRPPS), EC 2.7.6.1
   ATP + alpha-D-Ribose 5-phosphate <=> AMP + H+ + 5-Phospho-alpha-D-ribose 1-diphosphate  (cytoplasm)
   Genes: K689_RS0107465 or WP_002910407.1 or WP_002915217.1
   MetaNetX MNXR103215

28. Ribokinase (RBK), EC 2.7.1.15
   ATP + D-ribose => ADP + H+ + alpha-D-Ribose 5-phosphate  (cytoplasm)
   Genes: K689_RS0121200 or K689_RS0105755 or WP_004211174.1 or WP_004224863.1 or WP_002886941.1 or K689_RS0101690 or WP_023278994.1 or K689_RS0123270
   MetaNetX MNXR103431

29. D-Ribulokinase (RBK_D), EC 2.7.1.47
   ATP + D-ribulose => ADP + H+ + D-ribulose 5-phosphate(2-)  (cytoplasm)
   Genes: WP_009307430.1 or WP_023279864.1 or K689_RS0103455 or K689_RS0124740 or WP_004151131.1 or K689_RS0124760

30. L-ribulokinase (L-ribulose) (RBK_L1), EC 2.7.1.16
   ATP + L-Ribulose => ADP + H+ + L-Ribulose 5-phosphate  (cytoplasm)
   Genes: WP_023279864.1 or K689_RS0103455 or WP_009307430.1
   MetaNetX MNXR5448

31. Xylulokinase (XYLK), EC 2.7.1.17
   ATP + D-xylulose => ADP + H+ + D-xylulose 5-phosphate(2-)  (cytoplasm)
   Genes: K689_RS0105840 or K689_RS0123770 or K689_RS0124715
   KEGG R01639; MetaNetX MNXR105255